Nucleotide metabolism - Flammeovirgaceae bacterium
KEGG pathway fbt01232
Organism: Flammeovirgaceae bacterium (Prokaryotes > Bacteria > Bacteroidota > unclassified Flammeovirgaceae)
Genes are placed on KEGG's reference pathway by orthology. The organism may not use every step.
Class: Pathway map

Deoxyribonucleotide biosynthesis, ADP/GDP/CDP/UDP => dATP/dGTP/dCTP/dUTP (module M00053, complete in this genome)
1) ADP => dADP. dADP + Thioredoxin disulfide + H2O <=> Thioredoxin + ADP (R02017, EC 1.17.4.1). Catalysed by ribonucleoside-diphosphate reductase alpha chain: D770_15605, D770_21225; ribonucleoside-diphosphate reductase beta chain: D770_15610.
2) dADP <=> dATP. ATP + dADP <=> ADP + dATP (R01137, EC 2.7.4.6). Catalysed by nucleoside-diphosphate kinase: D770_18350.
3) New starting compound: GDP => dGDP. dGDP + Thioredoxin disulfide + H2O <=> GDP + Thioredoxin (R02019, EC 1.17.4.1). Catalysed by ribonucleoside-diphosphate reductase alpha chain: D770_15605, D770_21225; ribonucleoside-diphosphate reductase beta chain: D770_15610.
4) dGDP <=> dGTP. ATP + dGDP <=> ADP + dGTP (R01857, EC 2.7.4.6). Catalysed by nucleoside-diphosphate kinase: D770_18350.
5) New starting compound: CDP => dCDP. dCDP + Thioredoxin disulfide + H2O <=> Thioredoxin + CDP (R02024, EC 1.17.4.1). Catalysed by ribonucleoside-diphosphate reductase alpha chain: D770_15605, D770_21225; ribonucleoside-diphosphate reductase beta chain: D770_15610.
6) dCDP <=> dCTP. ATP + dCDP <=> ADP + dCTP (R02326, EC 2.7.4.6). Catalysed by nucleoside-diphosphate kinase: D770_18350.
7) New starting compound: UDP <=> dUDP. dUDP + Thioredoxin disulfide + H2O <=> Thioredoxin + UDP (R02018, EC 1.17.4.1). Catalysed by ribonucleoside-diphosphate reductase alpha chain: D770_15605, D770_21225; ribonucleoside-diphosphate reductase beta chain: D770_15610.
8) dUDP <=> dUTP. ATP + dUDP <=> ADP + dUTP (R02331, EC 2.7.4.6). Catalysed by nucleoside-diphosphate kinase: D770_18350.

Guanine ribonucleotide biosynthesis, IMP => GDP,GTP (module M00050, complete in this genome)
1) IMP => Xanthosine 5'-phosphate. IMP + NAD+ + H2O <=> Xanthosine 5'-phosphate + NADH + H+ (R01130, EC 1.1.1.205). Catalysed by IMP dehydrogenase: D770_01015, D770_14075.
2) Xanthosine 5'-phosphate => GMP. ATP + Xanthosine 5'-phosphate + Ammonia <=> AMP + Diphosphate + GMP (R01230, EC 6.3.5.2). Catalysed by GMP synthase (glutamine-hydrolysing): guaA (D770_06465). Alternatively: ATP + Xanthosine 5'-phosphate + L-Glutamine + H2O <=> AMP + Diphosphate + GMP + L-Glutamate (R01231, EC 6.3.5.2). Catalysed by GMP synthase (glutamine-hydrolysing): guaA.
3) GMP <=> GDP. ATP + GMP <=> ADP + GDP (R00332, EC 2.7.4.8). Catalysed by guanylate kinase: D770_09800.
4) GDP <=> GTP. ATP + GDP <=> ADP + GTP (R00330, EC 2.7.4.6). Catalysed by nucleoside-diphosphate kinase: D770_18350.

Pyrimidine ribonucleotide biosynthesis, UMP => UDP/UTP,CDP/CTP (module M00052, complete in this genome)
1) UMP <=> UDP. ATP + UMP <=> ADP + UDP (R00158, EC 2.7.4.22). Catalysed by uridylate kinase: D770_09785.
2) UDP <=> UTP. ATP + UDP <=> ADP + UTP (R00156, EC 2.7.4.6). Catalysed by nucleoside-diphosphate kinase: D770_18350.
3) UTP => CTP. ATP + UTP + Ammonia <=> ADP + Orthophosphate + CTP (R00571, EC 6.3.4.2). Catalysed by CTP synthase: pyrG (D770_07550). Alternatively: ATP + UTP + L-Glutamine + H2O <=> ADP + Orthophosphate + CTP + L-Glutamate (R00573, EC 6.3.4.2). Catalysed by CTP synthase: pyrG.
4) CTP <=> CDP. ATP + CDP <=> ADP + CTP (R00570, EC 2.7.4.6). Catalysed by nucleoside-diphosphate kinase: D770_18350.

Adenine ribonucleotide degradation, AMP => Urate (module M00958, complete in this genome)
1) AMP => IMP. Reaction R00181. No gene is listed for this step.
2) IMP => Inosine. IMP + H2O <=> Inosine + Orthophosphate (R01126, EC 3.1.3.5). Catalysed by 5'-nucleotidase: D770_19320; 5'-nucleotidase: D770_01250; 5'/3'-nucleotidase: D770_00475, surE (D770_25075).
3) From the substrate of step 1: AMP => Adenosine. AMP + H2O <=> Adenosine + Orthophosphate (R00183, EC 3.1.3.5). Catalysed by 5'-nucleotidase: D770_19320; 5'-nucleotidase: D770_01250; 5'/3'-nucleotidase: D770_00475, surE.
4) Adenosine => Inosine. Adenosine + H2O <=> Inosine + Ammonia (R01560, EC 3.5.4.4). Catalysed by purine-nucleoside/S-methyl-5'-thioadenosine phosphorylase / adenosine deaminase: D770_20160.
5) Inosine <=> Hypoxanthine. Inosine + Orthophosphate <=> Hypoxanthine + alpha-D-Ribose 1-phosphate (R01863, EC 2.4.2.1). Catalysed by purine-nucleoside phosphorylase: D770_06125; purine-nucleoside/S-methyl-5'-thioadenosine phosphorylase / adenosine deaminase: D770_20160.
6) Hypoxanthine => Xanthine. Hypoxanthine + NAD+ + H2O <=> Xanthine + NADH + H+ (R01768, EC 1.17.1.4). Catalysed by xanthine dehydrogenase YagR molybdenum-binding subunit: D770_00930, D770_22350; xanthine dehydrogenase YagS FAD-binding subunit: D770_00925, D770_22345; xanthine dehydrogenase YagT iron-sulfur-binding subunit: D770_22340.
7) Xanthine => Urate. Xanthine + NAD+ + H2O <=> Urate + NADH + H+ (R02103, EC 1.17.1.4). Catalysed by xanthine dehydrogenase YagR molybdenum-binding subunit: D770_00930, D770_22350; xanthine dehydrogenase YagS FAD-binding subunit: D770_00925, D770_22345; xanthine dehydrogenase YagT iron-sulfur-binding subunit: D770_22340.

Adenine ribonucleotide biosynthesis, IMP => ADP,ATP (module M00049, complete in this genome)
1) IMP => N6-(1,2-Dicarboxyethyl)-AMP. GTP + IMP + L-Aspartate <=> GDP + Orthophosphate + N6-(1,2-Dicarboxyethyl)-AMP (R01135, EC 6.3.4.4). Catalysed by adenylosuccinate synthase: D770_21040.
2) N6-(1,2-Dicarboxyethyl)-AMP => AMP. N6-(1,2-Dicarboxyethyl)-AMP <=> Fumarate + AMP (R01083, EC 4.3.2.2). Catalysed by adenylosuccinate lyase: D770_21510.
3) AMP <=> ADP. ATP + AMP <=> 2 ADP (R00127, EC 2.7.4.3). Catalysed by adenylate kinase: D770_10815.
4) ADP <=> ATP. ATP + NDP <=> ADP + Nucleoside triphosphate (R00331, EC 2.7.4.6). Catalysed by nucleoside-diphosphate kinase: D770_18350.

Guanine ribonucleotide degradation, GMP => Urate (module M00959, complete in this genome)
1) GMP => Guanosine. GMP + H2O <=> Guanosine + Orthophosphate (R01227, EC 3.1.3.5). Catalysed by 5'-nucleotidase: D770_19320; 5'-nucleotidase: D770_01250; 5'/3'-nucleotidase: D770_00475, surE.
2) Guanosine <=> Guanine. Guanosine + Orthophosphate <=> Guanine + alpha-D-Ribose 1-phosphate (R02147, EC 2.4.2.1). Catalysed by purine-nucleoside phosphorylase: D770_06125; purine-nucleoside/S-methyl-5'-thioadenosine phosphorylase / adenosine deaminase: D770_20160.
3) Guanine => Xanthine. Guanine + H2O <=> Xanthine + Ammonia (R01676, EC 3.5.4.3). Catalysed by guanine deaminase: D770_02005.
4) Xanthine => Urate. Reaction R02103 (D770_00930, D770_22350, D770_00925, D770_22345, D770_22340), as in step 7 of module M00958.

Pyrimidine deoxyribonucleotide biosynthesis, UDP => dTTP (module M00938, partly present)
1) UDP <=> dUDP. Reaction R02018 (D770_15605, D770_21225, D770_15610), as in step 7 of module M00053.
2) dUDP <=> dUTP. Reaction R02331 (D770_18350), as in step 8 of module M00053.
3) dUTP => dUMP. dUTP + H2O <=> dUMP + Diphosphate (R02100, EC 3.6.1.23). Catalysed by dUTP diphosphatase: dut (D770_21680).
4) dUMP => dTMP. dUMP + 5,10-Methylenetetrahydrofolate <=> Dihydrofolate + dTMP (R02101, EC 2.1.1.45). Catalysed by thymidylate synthase: D770_27085.
5) dTMP => dTDP. Reaction R02094. No gene is listed for this step.
6) dTDP <=> dTTP. ATP + dTDP <=> ADP + dTTP (R02093, EC 2.7.4.6). Catalysed by nucleoside-diphosphate kinase: D770_18350.

Further reactions
  AMP => Adenine. AMP + H2O <=> Adenine + D-Ribose 5-phosphate (R00182, EC 3.2.2.4). Catalysed by AMP nucleosidase: D770_05635.
  Adenine => Hypoxanthine. Adenine + H2O <=> Hypoxanthine + Ammonia (R01244, EC 3.5.4.2). Catalysed by adenine deaminase: D770_07625.
  Hypoxanthine => IMP. IMP + Diphosphate <=> Hypoxanthine + 5-Phospho-alpha-D-ribose 1-diphosphate (R01132, EC 2.4.2.8). Catalysed by hypoxanthine phosphoribosyltransferase: D770_10810.
  dGTP => Deoxyguanosine. dGTP + H2O <=> Deoxyguanosine + Triphosphate (R01856, EC 3.1.5.1). Catalysed by dGTPase: D770_17760.
  dGMP => Deoxyguanosine. dGMP + H2O <=> Deoxyguanosine + Orthophosphate (R01968, EC 3.1.3.5). Catalysed by 5'-nucleotidase: D770_19320; 5'-nucleotidase: D770_01250; 5'/3'-nucleotidase: D770_00475, surE.
  Deoxyguanosine <=> Guanine. Deoxyguanosine + Orthophosphate <=> Guanine + 2-Deoxy-D-ribose 1-phosphate (R01969, EC 2.4.2.1). Catalysed by purine-nucleoside phosphorylase: D770_06125.
  Guanine => GMP. GMP + Diphosphate <=> Guanine + 5-Phospho-alpha-D-ribose 1-diphosphate (R01229, EC 2.4.2.8). Catalysed by hypoxanthine phosphoribosyltransferase: D770_10810.
  dGMP <=> dGDP. ATP + dGMP <=> ADP + dGDP (R02090, EC 2.7.4.8). Catalysed by guanylate kinase: D770_09800.
  Cytosine => Uracil. Cytosine + H2O <=> Uracil + Ammonia (R00974, EC 3.5.4.1). Catalysed by cytosine/creatinine deaminase: D770_04640.
  Uracil => UMP. UMP + Diphosphate <=> Uracil + 5-Phospho-alpha-D-ribose 1-diphosphate (R00966, EC 2.4.2.9). Catalysed by uracil phosphoribosyltransferase: upp (D770_10800); pyrimidine operon attenuation protein / uracil phosphoribosyltransferase: D770_08185, D770_19530.
  UMP => Uridine. UMP + H2O <=> Uridine + Orthophosphate (R00963, EC 3.1.3.5). Catalysed by 5'-nucleotidase: D770_19320; 5'-nucleotidase: D770_01250; 5'/3'-nucleotidase: D770_00475, surE.
  Uridine => UMP. ATP + Uridine <=> ADP + UMP (R00964, EC 2.7.1.48). Catalysed by uridine kinase: D770_18375.
  Uridine => UMP. GTP + Uridine <=> GDP + UMP (R00968, EC 2.7.1.48). Catalysed by uridine kinase: D770_18375.
  Uridine <=> Uracil. Uridine + Orthophosphate <=> Uracil + alpha-D-Ribose 1-phosphate (R01876, EC 2.4.2.3). Catalysed by uridine phosphorylase: D770_07755.
  CMP => Cytidine. CMP + H2O <=> Cytidine + Orthophosphate (R00511, EC 3.1.3.5). Catalysed by 5'-nucleotidase: D770_19320; 5'-nucleotidase: D770_01250; 5'/3'-nucleotidase: D770_00475, surE.
  Cytidine => CMP. ATP + Cytidine <=> ADP + CMP (R00513, EC 2.7.1.48). Catalysed by uridine kinase: D770_18375.
  CMP <=> CDP. ATP + CMP <=> ADP + CDP (R00512, EC 2.7.4.25). Catalysed by CMP/dCMP kinase: cmk (D770_07620).
  Cytidine => CMP. GTP + Cytidine <=> GDP + CMP (R00517, EC 2.7.1.48). Catalysed by uridine kinase: D770_18375.
  Cytidine => Uridine. Cytidine + H2O <=> Uridine + Ammonia (R01878, EC 3.5.4.5). Catalysed by cytidine deaminase: D770_07845.
  dCMP => dUMP. dCMP + H2O <=> dUMP + Ammonia (R01663, EC 3.5.4.12). Catalysed by dCMP deaminase: D770_26160.
  dUMP => Deoxyuridine. dUMP + H2O <=> Deoxyuridine + Orthophosphate (R02102, EC 3.1.3.5). Catalysed by 5'-nucleotidase: D770_19320; 5'-nucleotidase: D770_01250; 5'/3'-nucleotidase: D770_00475, surE.
  Deoxyuridine => dUMP. ATP + Deoxyuridine <=> ADP + dUMP (R02099, EC 2.7.1.21). Catalysed by thymidine kinase: D770_16925.
  dCMP => Deoxycytidine. dCMP + H2O <=> Deoxycytidine + Orthophosphate (R01664, EC 3.1.3.5). Catalysed by 5'-nucleotidase: D770_19320; 5'-nucleotidase: D770_01250; 5'/3'-nucleotidase: D770_00475, surE.
  Deoxycytidine => dCMP. ATP + Deoxycytidine <=> ADP + dCMP (R01666, EC 2.7.1.74). Catalysed by deoxyadenosine/deoxycytidine kinase: D770_00295.
  dCMP <=> dCDP. ATP + dCMP <=> ADP + dCDP (R01665, EC 2.7.4.25). Catalysed by CMP/dCMP kinase: cmk.
  Deoxycytidine => Deoxyuridine. Deoxycytidine + H2O <=> Deoxyuridine + Ammonia (R02485, EC 3.5.4.5). Catalysed by cytidine deaminase: D770_07845.
  dTMP => Thymidine. dTMP + H2O <=> Thymidine + Orthophosphate (R01569, EC 3.1.3.5). Catalysed by 5'-nucleotidase: D770_19320; 5'-nucleotidase: D770_01250; 5'/3'-nucleotidase: D770_00475, surE.
  Thymidine => dTMP. ATP + Thymidine <=> ADP + dTMP (R01567, EC 2.7.1.21). Catalysed by thymidine kinase: D770_16925.
  dTTP => dTMP. dTTP + H2O <=> dTMP + Diphosphate (R11323, EC 3.6.1.-). Catalysed by nucleoside triphosphate pyrophosphatase: D770_00170.
  Adenosine <=> Adenine. Adenosine + Orthophosphate <=> Adenine + alpha-D-Ribose 1-phosphate (R01561, EC 2.4.2.1). Catalysed by purine-nucleoside phosphorylase: D770_06125; purine-nucleoside/S-methyl-5'-thioadenosine phosphorylase / adenosine deaminase: D770_20160.
  Xanthine => Xanthosine 5'-phosphate. Xanthosine 5'-phosphate + Diphosphate <=> Xanthine + 5-Phospho-alpha-D-ribose 1-diphosphate (R02142, EC 2.4.2.8). Catalysed by hypoxanthine phosphoribosyltransferase: D770_10810.
  Xanthosine 5'-phosphate => Xanthosine. Xanthosine 5'-phosphate + H2O <=> Xanthosine + Orthophosphate (R02719, EC 3.1.3.5). Catalysed by 5'-nucleotidase: D770_19320; 5'-nucleotidase: D770_01250; 5'/3'-nucleotidase: D770_00475, surE.
  Xanthosine <=> Xanthine. Xanthosine + Orthophosphate <=> Xanthine + alpha-D-Ribose 1-phosphate (R02297, EC 2.4.2.1). Catalysed by purine-nucleoside phosphorylase: D770_06125.
  UTP => UMP. UTP + H2O <=> UMP + Diphosphate (R00662, EC 3.6.1.-). Catalysed by nucleoside triphosphate pyrophosphatase: D770_00170.
  CTP => CMP. CTP + H2O <=> CMP + Diphosphate (R00515, EC 3.6.1.-). Catalysed by nucleoside triphosphate pyrophosphatase: D770_00170.
  XTP => Xanthosine 5'-phosphate. XTP + H2O <=> Xanthosine 5'-phosphate + Diphosphate (R02720, EC 3.6.1.66). Catalysed by XTP/dITP diphosphohydrolase: D770_18370.
  dIDP <=> dITP. ATP + dIDP <=> ADP + dITP (R03530, EC 2.7.4.6). Catalysed by nucleoside-diphosphate kinase: D770_18350.
  dITP => 2'-Deoxyinosine 5'-phosphate. dITP + H2O <=> 2'-Deoxyinosine 5'-phosphate + Diphosphate (R03531, EC 3.6.1.66). Catalysed by XTP/dITP diphosphohydrolase: D770_18370.
  2'-Deoxyinosine 5'-phosphate => Deoxyinosine. 2'-Deoxyinosine 5'-phosphate + H2O <=> Deoxyinosine + Orthophosphate (R12958, EC 3.1.3.5). Catalysed by 5'-nucleotidase: D770_19320; 5'-nucleotidase: D770_01250; 5'/3'-nucleotidase: D770_00475, surE.
  Deoxyinosine <=> Hypoxanthine. Deoxyinosine + Orthophosphate <=> Hypoxanthine + 2-Deoxy-D-ribose 1-phosphate (R02748, EC 2.4.2.1). Catalysed by purine-nucleoside phosphorylase: D770_06125.
  XTP => XDP. XTP + H2O <=> XDP + Orthophosphate (R12589, EC 3.6.1.73). Catalysed by inosine/xanthosine triphosphatase: D770_09870.
  ITP => IDP. ITP + H2O <=> IDP + Orthophosphate (R00719, EC 3.6.1.73). Catalysed by inosine/xanthosine triphosphatase: D770_09870.
  IDP <=> ITP. ATP + IDP <=> ADP + ITP (R00722, EC 2.7.4.6). Catalysed by nucleoside-diphosphate kinase: D770_18350.
  dAMP <=> dADP. ATP + dAMP <=> ADP + dADP (R01547, EC 2.7.4.3). Catalysed by adenylate kinase: D770_10815.
  dAMP => Deoxyadenosine. dAMP + H2O <=> Deoxyadenosine + Orthophosphate (R02088, EC 3.1.3.5). Catalysed by 5'-nucleotidase: D770_19320; 5'-nucleotidase: D770_01250; 5'/3'-nucleotidase: D770_00475, surE.
  Deoxyadenosine => dAMP. ATP + Deoxyadenosine <=> ADP + dAMP (R02089, EC 2.7.1.76). Catalysed by deoxyadenosine/deoxycytidine kinase: D770_00295.
  Deoxyadenosine <=> Adenine. Deoxyadenosine + Orthophosphate <=> Adenine + 2-Deoxy-D-ribose 1-phosphate (R02557, EC 2.4.2.1). Catalysed by purine-nucleoside phosphorylase: D770_06125.

Modules complete in this genome
  Adenine ribonucleotide biosynthesis, IMP => ADP,ATP (M00049)
  Guanine ribonucleotide biosynthesis, IMP => GDP,GTP (M00050)
  Pyrimidine ribonucleotide biosynthesis, UMP => UDP/UTP,CDP/CTP (M00052)
  Deoxyribonucleotide biosynthesis, ADP/GDP/CDP/UDP => dATP/dGTP/dCTP/dUTP (M00053)
  Guanine ribonucleotide degradation, GMP => Urate (M00959)
  Adenine ribonucleotide degradation, AMP => Urate (M00958)
